Riboflavin metabolism in Lactobacillus taiwanensis
Subsystem of Lactobacillus taiwanensis strain 111m (Tjmoutinho/Lactobacillus), a genome-scale metabolic model of Lactobacillus taiwanensis. It holds 7 reactions and 4 genes.
The model file names no subsystems; reactions are grouped by the subsystem or pathway that their identifiers have in BiGG, VMH, KEGG or MetaCyc, so a group may be only a fragment of its pathway.

- D-Ribulose5-phosphate => Formate + H+ + 3-4-dihydroxy-2-butanone4-phosphate in the cytosol. D-ribulose 5-phosphate formate-lyase (L-3,4-dihydroxybutan-2-one 4-phosphate-forming) (EC 4.1.99.12), encoded by 508451_._18_._peg_._1128 and 508451_._18_._peg_._1128.
- 4--1-D-Ribitylamino-5-aminouracil + 3-4-dihydroxy-2-butanone4-phosphate <=> 2 H2O + Phosphate + H+ + 6-7-Dimethyl-8--1-D-ribityllumazine in the cytosol. 5-amino-6-(D-ribitylamino)uracil butanedionetransferase (EC 2.5.1.78), encoded by 508451_._18_._peg_._1129.
- 3 H2O + GTP => PPi + Formate + 3 H+ + 2,5-Diamino-6-(5'-phosphoribosylamino)-4-pyrimidineone in the cytosol. GTP 7,8-8,9-dihydrolase (diphosphate-forming) (EC 3.5.4.25), encoded by 508451_._18_._peg_._1128.
- H2O + H+ + 2,5-Diamino-6-(5'-phosphoribosylamino)-4-pyrimidineone => NH3 + 5-Amino-6--5-phosphoribosylaminouracil in the cytosol. 2,5-Diamino-6-hydroxy-4-(5-phosphoribosylamino)-pyrimidine 2-aminohydrolase (EC 3.5.4.26), encoded by 508451_._18_._peg_._1127 and 508451_._18_._peg_._1127.
- NADP + 5-Amino-6--5-phosphoribitylaminouracil <=> NADPH + H+ + 5-Amino-6--5-phosphoribosylaminouracil in the cytosol. 5-amino-6-(5-phosphoribitylamino)uracil:NADP+ 1'-oxidoreductase (EC 1.1.1.193), encoded by 508451_._18_._peg_._1127 or 508451_._18_._peg_._1127.
- ATP + Riboflavin <=> ADP + FMN + H+ in the cytosol. ATP:riboflavin 5'-phosphotransferase (EC 2.7.1.26), encoded by 508451_._18_._peg_._231 and 508451_._18_._peg_._231.
- ATP + FMN => PPi + FAD in the cytosol. ATP:FMN adenylyltransferase (EC 2.7.7.2), encoded by 508451_._18_._peg_._231 and 508451_._18_._peg_._231.